Reactions with no subsystem in Saccharomyces cerevisiae S288C (part 132 of 132)
Subsystem of modelSCE_EST (edkerk/pcSecYeastSpecies), a genome-scale metabolic model of Saccharomyces cerevisiae S288C. It holds 21264 reactions and 874 genes.

21250. EST_ERNG_NG_OSTC_complex ER N-glycosylation (EST_ERNG_NG_sec_OSTC_complex)
   2 Glucose(3)Mannose(9)GlucoseNAc(2)-PP-dolichol + EST -> 2 dolichyl phosphate + EST_G3M9  (endoplasmic reticulum)

21251. EST_ERNG_FLI_NG_Cwh41p_complex ER Glycan trimming I (EST_ERNG_FLI_NG_sec_Cwh41p_complex)
   2 H2O + EST_G3M9 -> 2 D-glucose + EST_G2M9  (endoplasmic reticulum)

21252. EST_ERNG_FLII_NG_Rot2p_complex ER Glycan trimming II (EST_ERNG_FLII_NG_sec_Rot2p_complex)
   2 H2O + EST_G2M9 -> 2 D-glucose + EST_G1M9  (endoplasmic reticulum)

21253. EST_ERNG_FLIII_NG_Rot2p_complex ER Glycan trimming III (EST_ERNG_FLIII_NG_sec_Rot2p_complex)
   2 H2O + EST_G1M9 -> 2 D-glucose + EST_M9  (endoplasmic reticulum)

21254. EST_ERNG_FLIV_NG_Mns1p_complex ER demanosylation I (EST_ERNG_FLIV_NG_sec_Mns1p_complex)
   2 H2O + EST_M9 -> 2 D-mannose + EST_M8  (endoplasmic reticulum)

21255. EST_M8_s_COPII_normal_ERGL1A_sec_Sec12p_Sar1p_Sec23p_Sec24p_Erv29p_Bet1p_Bos1p_complex Pre budding complex forming for soluble proteins (EST_COPII_normal_ERGL1A_sec_Sec12p_Sar1p_Sec23p_Sec24p_Erv29p_Bet1p_Bos1p_complex)
   H2O + GTP + EST_M8 -> H+ + phosphate + GDP + EST_M8_COP_coated  (endoplasmic reticulum)

21256. EST M9 ERAD misfold sec Kar2p complex (EST_misfold_ERAD_sec_Kar2p_complex)
   6 H2O + 6 ATP + EST_M9 -> 6 H+ + 6 phosphate + 6 ADP + EST_M9_misf  (endoplasmic reticulum)

21257. EST M9 ERAD2B (EST_ERAD2B)
   EST_M9_misf -> EST_M9_misf_G1  (endoplasmic reticulum)

21258. EST_M9_ER demanosylation_s_ERAD3A_sec_Mns1p_complex (EST_ERAD3A_sec_Mns1p_complex)
   2 H2O + EST_M9_misf_G1 -> 2 D-mannose + EST_M9_misf_G2  (endoplasmic reticulum)

21259. EST_M9_ERNG_FL_NG_Htm1p_Pdi1P complex ER demanosylation (EST_ERAD4A_sec_Mnl1p_Pdi1p_complex)
   2 H2O + EST_M9_misf_G2 -> 2 D-mannose + EST_M9_misf_G3  (endoplasmic reticulum)

21260. EST M9 GPImisfoldII (EST_ERAD5B)
   EST_M9_misf_G3 -> EST_M9_misf_G4  (endoplasmic reticulum)

21261. EST_M9_Survaliancecplx formation of misfoled protein_Yos9p_Hrd3p_Hrd1p_Usa1p_Der1p (EST_ERADL_sec_Cue1p_Ubc6p_Ubc7p_Yos9p_Hrd1p_Hrd3p_Der1p_Usa1p_complex)
   EST_M9_misf_G4 -> EST_M9_misf_G5  (endoplasmic reticulum)

21262. EST M9 cycle accumulation (EST_cycle_accumulation)
   EST_M9_misf -> EST_M9_misf2  (endoplasmic reticulum)

21263. EST M9 cycle accumulation sec acc kar2p complex (EST_cycle_accumulation_sec_acc_Kar2p_complex)
   60 H2O + 60 ATP + EST_M9_misf2 -> 60 H+ + 60 phosphate + 60 ADP + EST_M9_misfolding_acc  (endoplasmic reticulum)

21264. r_EST_peptide_translation
   926 H2O + 463 ATP + 463 GTP + 26 Ala-tRNA(Ala) + 19 Arg-tRNA(Arg) + 4 Asn-tRNA(Asn) + 11 Asp-tRNA(Asp) + 4 Gln-tRNA(Gln) + 15 Glu-tRNA(Glu) + 14 Gly-tRNA(Gly) + 8 His-tRNA(His) + 2 Ile-tRNA(Ile) + 42 Leu-tRNA(Leu) + 10 Lys-tRNA(Lys) + 4 Met-tRNA(Met) + 7 Phe-tRNA(Phe) + 25 Pro-tRNA(Pro) + 6 Ser-tRNA(Ser) + 6 Thr-tRNA(Thr) + 4 Trp-tRNA(Trp) + 7 Tyr-tRNA(Tyr) + 17 Val-tRNA(Val) -> 926 H+ + 926 phosphate + 463 ADP + 463 GDP + 26 tRNA(Ala) + 19 tRNA(Arg) + 4 tRNA(Asn) + 11 tRNA(Asp) + 4 tRNA(Gln) + 15 tRNA(Glu) + 14 tRNA(Gly) + 8 tRNA(His) + 2 tRNA(Ile) + 42 tRNA(Leu) + 10 tRNA(Lys) + 4 tRNA(Met) + 7 tRNA(Phe) + 25 tRNA(Pro) + 6 tRNA(Ser) + 6 tRNA(Thr) + 4 tRNA(Trp) + 7 tRNA(Tyr) + 17 tRNA(Val) + EST_peptide  (cytoplasm)